Peptidoglycan biosynthesis in an organism or community that the file does not name
Subsystem of Lactobacillus_SEED_model (itsamit/BovineGut), a genome-scale metabolic model of an organism or community that the file does not name. It holds 7 reactions and 5 genes.
The model file names no subsystems; reactions are grouped by the subsystem or pathway that their identifiers have in BiGG, VMH, KEGG or MetaCyc, so a group may be only a fragment of its pathway.

1. UDP N acetylmuramoyl L alanyl D glutamate L lysine gamma ligase ADP forming (rxn02009_c0), EC 6.3.2.7
   ATP + L-Lysine + UDP-N-acetylmuramoyl-L-alanyl-D-glutamate <-> ADP + Phosphate + H+ + UDP-N-acetylmuramoyl-L-alanyl-D-glutamyl-L-lysine  (cytosol_0)
   Genes: fig|6666666.1104740.peg.2200

2. Undecaprenyl-diphosphate phosphohydrolase (rxn03901_c0), EC 3.6.1.27
   H2O + Bactoprenyl diphosphate -> Phosphate + 2 H+ + Undecaprenylphosphate  (cytosol_0)
   Genes: fig|6666666.1104740.peg.1622

3. UDPMurAcoyl L Ala D gamma Glu L Lys D Ala D Ala undecaprenyl phosphate phospho N acetylmuramoyl pentapeptide transferase (rxn03903_c0), EC 2.7.8.13
   Undecaprenylphosphate + UDPMurAc(oyl-L-Ala-D-gamma-Glu-L-Lys-D-Ala-D-Ala) <-> UMP + MurAc(oyl-L-Ala-D-gamma-Glu-L-Lys-D-Ala-D-Ala)-diphospho- undecaprenol  (cytosol_0)
   Genes: fig|6666666.1104740.peg.304

4. UDP N acetylmuramoyl L alanyl gamma D glutamyl meso 2 6 diaminopimeloyl D alanyl D alanine undecaprenyl phosphate phospho N acetylmuramoyl pentapeptide transferase (rxn03904_c0), EC 2.7.8.13
   Undecaprenylphosphate + UDP-N-acetylmuramoyl-L-alanyl-D-glutamyl-6-carboxy-L-lysyl-D-alanyl- D-alanine <-> UMP + Undecaprenyl-diphospho-N-acetylmuramoyl-L-alanyl-D-glutamyl-meso-2-6-diaminopimeloyl-D-alanyl-D-alanine  (cytosol_0)
   Genes: fig|6666666.1104740.peg.304

5. UDP N acetyl D glucosamine undecaprenyl diphospho N acetylmuramoyl L alanyl gamma D glutamyl meso 2 6 diaminopimeloyl D alanyl D alanine 4 beta N acetylglucosaminlytransferase (rxn03408_c0), EC 2.4.1.227
   UDP-N-acetylglucosamine + Undecaprenyl-diphospho-N-acetylmuramoyl-L-alanyl-D-glutamyl-meso-2-6-diaminopimeloyl-D-alanyl-D-alanine <-> UDP + Undecaprenyl-diphospho-N-acetylmuramoyl--N-acetylglucosamine-L-ala-D-glu-meso-2-6-diaminopimeloyl-D-ala-D-ala  (cytosol_0)
   Genes: fig|6666666.1104740.peg.306

6. UDP N acetyl D glucosamine N acetyl alpha D muramyloyl L Ala gamma D Glu L Lys D Ala D Ala diphosphoundecaprenol 4 beta N acetylglucosaminlytransferase (rxn03933_c0), EC 2.4.1.227
   UDP-N-acetylglucosamine + MurAc(oyl-L-Ala-D-gamma-Glu-L-Lys-D-Ala-D-Ala)-diphospho- undecaprenol <-> UDP + Undecaprenyl-diphospho-N-acetylmuramoyl-(N-acetylglucosamine)-L-alanyl-gamma-D-glutamyl-L-lysyl-D-alanyl-D-alanine  (cytosol_0)
   Genes: fig|6666666.1104740.peg.306

7. Undecaprenyl diphospho N acetylmuramoyl N acetylglucosamine L alanyl gamma D glutamyl L lysyl D alanyl D alanine ammonia ligase ADP forming (rxn03407_c0), EC 6.3.5.-
   ATP + NH3 + Undecaprenyl-diphospho-N-acetylmuramoyl-(N-acetylglucosamine)-L-alanyl-gamma-D-glutamyl-L-lysyl-D-alanyl-D-alanine -> ADP + Phosphate + H+ + Undecaprenyl-diphospho-N-acetylmuramoyl-(N-acetylglucosamine)-L-alanyl-D-isoglutaminyl-L-lysyl-D-alanyl-D-alanine  (cytosol_0)
   Genes: fig|6666666.1104740.peg.2209